A KEGG organism pathway
Organism: Rickettsia amblyommatis GAT-30V (Prokaryotes > Bacteria > Alphaproteobacteria > Rickettsia)
Projected from a reference pathway through KEGG orthologs, so not all of it need apply to this organism.

Genes
* MCE_00745: dihydrofolate reductase [K00287; EC 1.5.1.3]
* glyA (MCE_07325): glycine hydroxymethyltransferase [K00600; EC 2.1.2.1]
* MCE_05470: 5-formyltetrahydrofolate cyclo-ligase [K01934; EC 6.3.3.2]

This pathway is Folate transport and metabolism - Rickettsia amblyommatis GAT-30V.
KEGG pathway ram04981
Class: Organismal Systems > Digestive system
